D-Glutamine and D-glutamate metabolism in Roseburia sp. CAG:197
Subsystem of 1262943.0 (lanl/friendlyNets), a genome-scale metabolic model of Roseburia sp. CAG:197. It holds 3 reactions and 3 genes.
The model file names no subsystems; reactions are grouped by the subsystem or pathway that their identifiers have in BiGG, VMH, KEGG or MetaCyc, so a group may be only a fragment of its pathway.

- UDP-MurNAc + ATP + L-Alanine => UDP-N-acetylmuramoyl-L-alanine + ADP + Phosphate + H+ in the cytosol. UDP-N-acetylmuramate:L-alanine ligase (ADP-forming) (EC 6.3.2.8), encoded by CDA23853.1.
- D-Glutamate + ATP + UDP-N-acetylmuramoyl-L-alanine => ADP + Phosphate + H+ + UDP-N-acetylmuramoyl-L-alanyl-D-glutamate in the cytosol. UDP-N-acetylmuramoyl-L-alanine:D-glutamate ligase(ADP-forming) (EC 6.3.2.9), encoded by CDA25346.1.
- L-Glutamate <=> D-Glutamate in the cytosol. glutamate racemase (EC 5.1.1.3), encoded by CDA25732.1.

Genes: CDA23853.1, CDA25346.1, CDA25732.1